Nitrogen Metabolism in Klebsiella pneumoniae subsp. pneumoniae MGH 78578
Subsystem of OptFlux repository model iYL1228, a genome-scale metabolic model of Klebsiella pneumoniae subsp. pneumoniae MGH 78578. It holds 6 reactions and 4 genes.

reaction | equation | compartment | EC | gene rule | PMID
42A12BOOXpp: 4-(2-Aminoethyl)-1,2-benzenediol:oxygen oxidoreductase(deaminating)(flavin-containing) | Dopamine + H2O + O2 => 3,4-Dihydroxyphenylacetaldehyde + Hydrogen peroxide + Ammonium | periplasm | 1.4.3.21, 1.4.3.4, 1.4.9.2 | KPN_01467 | -
NHFRBO: NADH:flavorubredoxin oxidoreductase | H+ + NADH + 2 Nitric oxide => H2O + Nitrous oxide + NAD+ | cytoplasm | 1.7.1.14 | KPN_03045 and KPN_03046 | -
NODOx: nitric oxide dioxygenase | NADH + 2 Nitric oxide + 2 O2 => H+ + NAD+ + 2 Nitrate | cytoplasm | 1.14.12.17 | KPN_02877 | -
NODOy: nitric oxide dioxygenase | NADPH + 2 Nitric oxide + 2 O2 => H+ + NADP+ + 2 Nitrate | cytoplasm | 1.14.12.17 | KPN_02877 | -
PEAMNOpp: Phenethylamine oxidase | H2O + O2 + Phenethylamine => Hydrogen peroxide + Ammonium + Phenylacetaldehyde | periplasm | 1.4.3.21, 1.4.3.22, 1.4.3.4 | KPN_01467 | -
TYROXDApp: Tyramine:oxygen oxidoreductase(deaminating)(flavin-containing) (periplasm) | H2O + O2 + Tyramine => 4-Hydroxyphenylacetaldehyde + Hydrogen peroxide + Ammonium | periplasm | 1.4.3.21, 1.4.3.22, 1.4.3.4 | KPN_01467 | -

Genes: KPN_01467, KPN_03045, KPN_03046, KPN_02877